De Novo Triacylglycerol Biosynthesis TG(a-21:0/a-15:0/17:0) (PW164370)

Organism: Bos taurus
Category: Metabolic
Propagated by homology from PW039180

Reactions among these elements
1. Dihydroxyacetone phosphate + NADH => Glycerol 3-phosphate + NAD; enzyme: Glycerol-3-phosphate dehydrogenase [NAD(+)], cytoplasmic (GPD1)
2. Anteisoheneicosanoyl-CoA + Glycerol 3-phosphate => Coenzyme A + LysoPA(a-21:0/0:0); enzyme: Glycerol-3-phosphate acyltransferase (GNPAT)
3. LysoPA(a-21:0/0:0) + Anteisopentadecanoyl-CoA => Coenzyme A + PA(a-21:0/a-15:0); enzyme: 1-Acyl-sn-glycerol-3-phosphate acyltransferase (AGPAT1)
4. PA(a-21:0/a-15:0) + Water => DG(a-21:0/a-15:0/0:0) + Phosphate; enzyme: Phosphatidate phosphatase
5. DG(a-21:0/a-15:0/0:0) + Heptadecanoyl-CoA => TG(a-21:0/a-15:0/17:0) + Coenzyme A; enzyme: Diacylglycerol O-acyltransferase

Proteins
Glycerol-3-phosphate dehydrogenase [NAD(+)], cytoplasmic (GPD1, Q5EA88)

Metabolites
Anteisoheneicosanoyl-CoA; Anteisopentadecanoyl-CoA; Coenzyme A; DG(a-21:0/a-15:0/0:0); Dihydroxyacetone phosphate; Glycerol 3-phosphate; Heptadecanoyl-CoA; Hydrogen Ion; LysoPA(a-21:0/0:0); NAD; NADH; PA(a-21:0/a-15:0); Phosphate; TG(a-21:0/a-15:0/17:0); Water

Summary
A triglyceride (TG, triacylglycerol, TAG, or triacylglyceride) is an ester derived from glycerol and three fatty acids. Triglycerides are the main constituents of body fat in humans and other animals, as well as vegetable fat. They are also present in the blood to enable the bidirectional transference of adipose fat and blood glucose from the liver, and are a major component of human skin oils. (Wikipedia) De novo biosynthesis of triglycerides is also known as the phosphatidic acid pathway, and it is mainly associated with the liver and adipose tissue. All membrane-localized enzymes are coloured dark green in the image. First, dihydroxyacetone phosphate (or glycerone phosphate) from glycolysis is used by the cytosolic enzyme glycerol-3-phosphate dehydrogenase [NAD(+)] to synthesize sn-glycerol 3-phosphate. Second, the mitochondrial outer membrane enzyme glycerol-3-phosphate acyltransferase esterifies an acyl-group to the sn-1 position of sn-glycerol 3-phosphate to form 1-acyl-sn-glycerol 3-phosphate (lysophosphatidic acid or LPA). The next three steps are localized to the endoplasmic reticulum membrane. The enzyme 1-acyl-sn-glycerol-3-phosphate acyltransferase converts LPA into phosphatidic acid (1,2-diacyl-sn-glycerol 3-phosphate) by esterifying an acyl-group to the sn-2 position of the glycerol backbone. Next, magnesium-dependent phosphatidate phosphatase catalyzes the conversion of phosphatidic acid into diacylglycerol. Last, the enzyme diacylglycerol O-acyltransferase synthesizes triacylglycerol from diacylglycerol and a fatty acyl-CoA.